One subsystem of TBhypometabat3180Balanced (celawson87/reverseEcology), a genome-scale metabolic model of an organism or community that the file does not name: 5 reactions and 5 genes.

- NAD + L-Histidinol <-> H+ + NADH + L-Histidinal in the cytoplasm. L-Histidinol:NAD+ oxidoreductase (EC 1.1.1.23), encoded by kb|g.234898.CDS.377.
- NAD + H2O + L-Histidinal -> 2 H+ + NADH + L-Histidine in the cytoplasm. L-Histidinal:NAD+ oxidoreductase (EC 1.1.1.23), encoded by kb|g.234898.CDS.377.
- D-erythro-imidazol-glycerol-phosphate -> H2O + imidazole acetol-phosphate in the cytoplasm. D-erythro-1-(Imidazol-4-yl)glycerol 3-phosphate hydro-lyase (EC 4.2.1.19), encoded by kb|g.234898.CDS.378.
- PPi + Phosphoribosyl-ATP -> ATP + PRPP in the cytoplasm. 1-(5-Phospho-D-ribosyl)-ATP:pyrophosphate phosphoribosyl-transferase (EC 2.4.2.17), encoded by kb|g.234898.CDS.376.
- H+ + L-Glutamate + AICAR + D-erythro-imidazol-glycerol-phosphate -> L-Glutamine + phosphoribulosylformimino-AICAR-phosphate in the cytoplasm. Imidazole-glycerol-3-phosphate synthase (EC 2.4.2.-, 4.1.3.-, 4.3.2.10), encoded by kb|g.234898.CDS.380 and kb|g.234898.CDS.379.

Genes: kb|g.234898.CDS.377, kb|g.234898.CDS.378, kb|g.234898.CDS.376, kb|g.234898.CDS.380, kb|g.234898.CDS.379

Subsystem: Histidine Biosynthesis